AAA028I14_SEED_model (joshamilton/Hamilton_acI_2017): Exchange and demand reactions
Organism: an organism or community that the file does not name
40 reactions.

Boundary reactions, extracellular_0, both ways: met-L-ala-L; L-Valine; Ala-Leu; Gly-Cys; Gly-Tyr; K+; Cys-Gly; ala-L-glu-L; gly-asp-L; Ala-His; Gly-Leu; ala-L-asp-L; Ala-Gln; L-Isoleucine; NH3; L-Leucine; HYXN; Fe2+; Cl-; gly-glu-L; Gly-Gln; gly-asn-L; Cytosine; Sulfate; L-alanylglycine; Thiamin; Na+; Gly-Met; Uracil; Gly-Phe; Urea; ala-L-Thr-L; gly-pro-L; Allantoin; Mg; fe3; H2O; CO2; O2.
Boundary reactions, cytosol_0, both ways: Biomass.